Pyrimidine metabolism in Christensenella minuta
Subsystem of 626937.0 (lanl/friendlyNets), a genome-scale metabolic model of Christensenella minuta. It holds 29 reactions and 26 genes.
The model file names no subsystems; reactions are grouped by the subsystem or pathway that their identifiers have in BiGG, VMH, KEGG or MetaCyc, so a group may be only a fragment of its pathway.

1. ATP:CMP phosphotransferase (rxn00364_c0), EC 2.7.4.14, 2.7.4.25
   ATP + CMP + H+ <=> ADP + CDP  (cytosol)
   Genes: cmk or B1H56_RS00890

2. ATP:CDP phosphotransferase (rxn00409_c0), EC 2.7.4.6
   ATP + CDP => ADP + CTP  (cytosol)

3. 2'-Deoxyuridine 5'-triphosphate:oxydized-thioredoxin 2'-oxidoreductase (rxn05235_c0), EC 1.17.4.2
   trdrd + CTP => dCTP + trdox + H2O  (cytosol)
   Genes: nrdD or B1H56_RS12055

4. NADPH:oxidized-thioredoxin oxidoreductase (rxn05289_c0), EC 1.6.4.5, 1.8.1.9
   NADPH + H+ + trdox <=> NADP + trdrd  (cytosol)
   Genes: trxB

5. 2'-Deoxyuridine 5'-triphosphate:oxydized-thioredoxin 2'-oxidoreductase (rxn05236_c0), EC 1.17.4.2
   UTP + trdrd => dUTP + H2O + trdox  (cytosol)
   Genes: nrdD or B1H56_RS12055

6. dUTP nucleotidohydrolase (rxn01519_c0), EC 3.6.1.19, 3.6.1.23
   H2O + dUTP => PPi + 2 H+ + dUMP  (cytosol)
   Genes: dut

7. ATP:dUMP phosphotransferase (rxn01517_c0), EC 2.7.4.4, 2.7.4.9
   ATP + H+ + dUMP <=> dUDP + ADP  (cytosol)
   Genes: tmk

8. 2'-Deoxyuridine 5'-monophosphate phosphohydrolase (rxn01521_c0), EC 3.1.3.5
   H2O + dUMP => Deoxyuridine + Phosphate  (cytosol)
   Genes: surE or surE or B1H56_RS14170 or B1H56_RS07840

9. deoxyuridine:orthophosphate 2-deoxy-D-ribosyltransferase (rxn01799_c0), EC 2.4.2.1, 2.4.2.23, 2.4.2.3
   Phosphate + Deoxyuridine <=> Uracil + deoxyribose-1-phosphate  (cytosol)
   Genes: B1H56_RS03510

10. UMP:diphosphate phospho-alpha-D-ribosyltransferase (rxn00711_c0), EC 2.4.2.9
   Uracil + PRPP => PPi + H+ + UMP  (cytosol)
   Genes: pyrR and upp

11. Uridine 5'-monophosphate phosphohydrolase (rxn00708_c0), EC 3.1.3.5
   H2O + UMP => Uridine + Phosphate  (cytosol)
   Genes: B1H56_RS14170 or B1H56_RS07840 or surE

12. ATP:UMP phosphotransferase (rxn00119_c0), EC 2.7.4.14, 2.7.4.22, 2.7.4.4
   ATP + H+ + UMP <=> ADP + UDP  (cytosol)
   Genes: pyrH

13. CTP diphosphohydrolase (diphosphate-forming) (rxn00367_c0), EC 3.6.1.-, 3.6.1.65, 3.6.1.8
   H2O + CTP => PPi + CMP + 2 H+  (cytosol)
   Genes: mazG

14. ATP:dCMP phosphotransferase (rxn01219_c0), EC 2.7.4.14, 2.7.4.25
   dCMP + ATP + H+ <=> dCDP + ADP  (cytosol)
   Genes: cmk or B1H56_RS00890

15. 2'-Deoxycytidine 5'-monophosphate phosphohydrolase (rxn01218_c0), EC 3.1.3.-, 3.1.3.5
   H2O + dCMP => Deoxycytidine + Phosphate  (cytosol)
   Genes: surE or B1H56_RS14170 or B1H56_RS07840

16. dCMP aminohydrolase (rxn01217_c0), EC 3.5.4.12
   H2O + H+ + dCMP => dUMP + NH3  (cytosol)
   Genes: WP_243108749.1

17. (S)-Dihydroorotate amidohydrolase (rxn01465_c0), EC 3.5.2.3
   S-Dihydroorotate + H2O <=> N-Carbamoyl-L-aspartate + H+  (cytosol)
   Genes: B1H56_RS04980

18. Cytidine-5'-monophosphate phosphohydrolase (rxn00363_c0), EC 3.1.3.5, 3.1.3.91
   H2O + CMP => Cytidine + Phosphate  (cytosol)
   Genes: surE or B1H56_RS14170 or B1H56_RS07840

19. Thymidylate 5'-phosphohydrolase (rxn01145_c0), EC 3.1.3.35, 3.1.3.5
   dTMP + H2O => Thymidine + Phosphate  (cytosol)
   Genes: surE or B1H56_RS14170 or B1H56_RS07840

20. hydrogen-carbonate:L-glutamine amido-ligase (ADP-forming, carbamate-phosphorylating) (rxn00414_c0), EC 6.3.5.5
   H2O + 2 ATP + L-Glutamine + H2CO3 => 2 ADP + Phosphate + L-Glutamate + 2 H+ + Carbamoylphosphate  (cytosol)
   Genes: carB and B1H56_RS04970

21. Carbamoyl-phosphate:L-aspartate carbamoyltransferase (rxn01018_c0), EC 2.1.3.2
   L-Aspartate + Carbamoylphosphate => Phosphate + H+ + N-Carbamoyl-L-aspartate  (cytosol)
   Genes: pyrB or B1H56_RS02510

22. (S)-dihydroorotate:NAD+ oxidoreductase (rxn01361_c0), EC 1.3.1.14, 1.3.3.2
   NAD + S-Dihydroorotate <=> NADH + H+ + Orotate  (cytosol)
   Genes: B1H56_RS04960 or B1H56_RS04965

23. Orotidine-5'-phosphate:diphosphate phospho-alpha-D-ribosyl-transferase (rxn01362_c0), EC 2.4.2.10
   Orotate + PRPP => PPi + H+ + Orotidylic acid  (cytosol)
   Genes: WP_197502968.1

24. orotidine-5'-phosphate carboxy-lyase (UMP-forming) (rxn00710_c0), EC 4.1.1.23
   Orotidylic acid + H+ => UMP + CO2  (cytosol)
   Genes: pyrF

25. ATP:dTMP phosphotransferase (rxn01513_c0), EC 2.7.4.12, 2.7.4.13, 2.7.4.9
   ATP + H+ + dTMP <=> ADP + dTDP  (cytosol)
   Genes: tmk

26. ATP:UDP phosphotransferase (rxn00117_c0), EC 2.7.4.6
   ATP + UDP => ADP + UTP  (cytosol)

27. Uridine triphosphate pyrophosphohydrolase (rxn00463_c0), EC 3.6.1.19, 3.6.1.8
   H2O + UTP => PPi + 2 H+ + UMP  (cytosol)
   Genes: mazG

28. UTP:L-glutamine amido-ligase (ADP-forming) (rxn00412_c0), EC 6.3.4.2
   H2O + ATP + L-Glutamine + UTP => ADP + Phosphate + L-Glutamate + CTP + 2 H+  (cytosol)
   Genes: B1H56_RS02055

29. UTP:ammonia ligase(ADP-forming) (rxn00410_c0), EC 6.3.4.2
   ATP + NH3 + UTP => ADP + Phosphate + CTP + 2 H+  (cytosol)
   Genes: B1H56_RS02055

Genes: cmk, B1H56_RS00890, surE, B1H56_RS14170, B1H56_RS07840, nrdD, B1H56_RS12055, pyrF, WP_243108749.1, WP_197502968.1, B1H56_RS04980, mazG, pyrR, upp, B1H56_RS02055, pyrB, B1H56_RS02510, carB, B1H56_RS04970, B1H56_RS04960, B1H56_RS04965, tmk, pyrH, B1H56_RS03510, dut, trxB